One subsystem of KBase model GCF_000253175.1, a genome-scale metabolic model of Yersinia enterocolitica subsp. palearctica Y11: 12 reactions and 10 genes.
The model file names no subsystems; reactions are grouped by the subsystem or pathway that their identifiers have in BiGG, VMH, KEGG or MetaCyc, so a group may be only a fragment of its pathway.

1. ATP:D-xylulose 5-phosphotransferase, EC 2.7.1.17
   ATP + D-Lyxulose <=> ADP + H+ + D-Xylulose5-phosphate  (cytosol)
   Genes: xylB

2. L-ribulose-5-phosphate 4-epimerase, EC 5.1.3.4
   L-ribulose-5-phosphate <=> D-Xylulose5-phosphate  (cytosol)
   Genes: araD

3. ATP:D-ribulose 5-phosphotransferase, EC 2.7.1.16, 2.7.1.47
   ATP + D-Ribulose <=> ADP + H+ + D-Ribulose5-phosphate  (cytosol)
   Genes: Y11_RS04695

4. L-Arabinose aldose-ketose-isomerase, EC 5.3.1.4
   L-Arabinose <=> L-Ribulose  (cytosol)
   Genes: araA

5. ATP:L-ribulose 5-phosphotransferase, EC 2.7.1.16
   ATP + L-Ribulose <=> ADP + H+ + L-ribulose-5-phosphate  (cytosol)
   Genes: Y11_RS04695

6. UTP:alpha-D-glucose-1-phosphate uridylyltransferase, EC 2.7.7.9
   UTP + Glucose-1-phosphate <=> PPi + UDP-glucose  (cytosol)
   Genes: galU and galU

7. D-Galacturonate aldose-ketose-isomerase, EC 5.3.1.12
   D-Galacturonate <=> D-Tagaturonate  (cytosol)
   Genes: uxaC

8. D-Altronate:NAD+ 3-oxidoreductase, EC 1.1.1.58
   NAD + D-Altronate <=> NADH + H+ + D-Tagaturonate  (cytosol)
   Genes: Y11_RS12175

9. D-altronate hydro-lyase (2-dehydro-3-deoxy-D-gluconate-forming), EC 4.2.1.7
   D-Altronate => H2O + 2-keto-3-deoxygluconate  (cytosol)
   Genes: Y11_RS12170

10. D-Mannonate:NAD+ 5-oxidoreductase, EC 1.1.1.57
   NAD + D-Mannonate <=> NADH + H+ + D-Fructuronate  (cytosol)
   Genes: Y11_RS01470

11. D-glucuronate aldose-ketose-isomerase, EC 5.3.1.12
   Glucuronate <=> D-Fructuronate  (cytosol)
   Genes: uxaC

12. D-mannonate hydro-lyase, EC 4.2.1.8
   D-Mannonate => H2O + 2-keto-3-deoxygluconate  (cytosol)
   Genes: uxuA

Genes: xylB, araD, Y11_RS04695, araA, galU, uxaC, Y11_RS12175, Y11_RS12170, Y11_RS01470, uxuA

Subsystem: Pentose and glucuronate interconversions